One subsystem of Path2Models BMID000000140755, a genome-scale metabolic model of Treponema pallidum subsp. pertenue (strain Samoa D): 6 reactions and 1 gene.
The model assigns no subsystems; reactions are grouped by the KEGG pathway of their KEGG reaction, so a group may be only a fragment of its pathway. Arrows are two-way because the pipeline did not curate directions.

1. ATP:pyridoxal 5'-phosphotransferase, EC 2.7.1.35
   H(+) + pyridoxamine 5'-phosphate(1-) + ADP <=> ATP + pyridoxaminium(1+)  (intracellular)
   Genes: TPESAMD_0115

2. pyridoxamine-5'-phosphate phosphohydrolase, EC 3.1.3.74
   H2O + pyridoxamine 5'-phosphate(1-) <=> pyridoxaminium(1+) + phosphate  (intracellular)
   Genes: TPESAMD_0115

3. ATP:pyridoxine 5'-phosphotransferase, EC 2.7.1.-, 2.7.1.35
   H(+) + pyridoxine 5'-phosphate(2-) + ADP <=> ATP + pyridoxine  (intracellular)
   Genes: TPESAMD_0115

4. pyridoxine-5'-phosphate phosphohydrolase, EC 3.1.3.74
   H2O + pyridoxine 5'-phosphate(2-) <=> pyridoxine + phosphate  (intracellular)
   Genes: TPESAMD_0115

5. ATP:pyridoxal 5'-phosphotransferase, EC 2.7.1.35
   H(+) + pyridoxal 5'-phosphate + ADP <=> ATP + pyridoxal  (intracellular)
   Genes: TPESAMD_0115

6. pyridoxal-5'-phosphate phosphohydrolase, EC 3.1.3.74
   pyridoxal + phosphate <=> pyridoxal 5'-phosphate + H2O  (intracellular)
   Genes: TPESAMD_0115

Subsystem: Vitamin B6 metabolism